One subsystem of L_lactis_3A (DriesClose/Validation-PaRMMoSaHN), a genome-scale metabolic model of an organism or community that the file does not name: 7 reactions and 5 genes.

1. Acetyl-CoA:acetyl-CoA C-acetyltransferase, EC 2.3.1.16, 2.3.1.9
   2 Acetyl-CoA <=> CoA + Acetoacetyl-CoA  (cytosol)
   Genes: EABAIN_08110 or EABAIN_09725

2. acetyl-CoA:acetoacetyl-CoA C-acetyltransferase (thioester-hydrolysing, carboxymethyl-forming), EC 2.3.3.10, 4.1.3.5
   H2O + Acetyl-CoA + Acetoacetyl-CoA => H+ + CoA + HMG-CoA  (cytosol)
   Genes: EABAIN_08115

3. (R)-Mevalonate:NADP+ oxidoreductase (CoA acylating), EC 1.1.1.34
   2 H+ + 2 NADPH + HMG-CoA => 2 NADP + CoA + Mevalonic acid  (cytosol)
   Genes: EABAIN_08105

4. butanoyl-CoA:acetyl-CoA C-butanoyltransferase, EC 2.3.1.9, 2.3.1.16
   Acetyl-CoA + Butyryl-CoA <=> CoA + 3-Oxohexanoyl-CoA  (cytosol)
   Genes: EABAIN_08110 or EABAIN_09725

5. Isopentenyl phosphate isomerase, EC 5.3.3.2
   Isopentenyl phosphate <=> DMAP  (cytosol)
   Genes: EABAIN_02240

6. isopentenyl phosphate kinase, EC 2.7.4.26
   H+ + ATP + Isopentenyl phosphate <=> ADP + Isopentenyldiphosphate  (cytosol)

7. Isopentenyl-diphosphate delta3-delta2-isomerase, EC 5.3.3.2
   Isopentenyldiphosphate <=> DMAPP  (cytosol)
   Genes: EABAIN_02240

Genes: EABAIN_08110, EABAIN_09725, EABAIN_02240, EABAIN_08115, EABAIN_08105

Subsystem: mevalonate pathway III (archaea)